One subsystem of bin6.mdl (vicru93/Community-scale-metabolic-modelling-in-AD), a genome-scale metabolic model of an organism or community that the file does not name: 62 reactions and 60 genes.
The model file names no subsystems; reactions are grouped by the subsystem or pathway that their identifiers have in BiGG, VMH, KEGG or MetaCyc, so a group may be only a fragment of its pathway.

reaction | equation | compartment | EC | gene rule | PMID
4-Hydroxybenzoate transport via proton symport | H+ [extracellular space] + 4-Hydroxybenzoate [extracellular space] ⇌ H+ [cytosol] + 4-Hydroxybenzoate [cytosol] | several | - | bin6.fa_assembly.RAST.CDS.1803 and bin6.fa_assembly.RAST.CDS.1803_mRNA | -
L-methionine R-oxide transport via ABC system | H2O [cytosol] + ATP [cytosol] + L-methionine R-oxide [extracellular space] → ADP [cytosol] + Phosphate [cytosol] + H+ [cytosol] + L-methionine R-oxide [cytosol] | several | - | bin6.fa_assembly.RAST.CDS.858 and bin6.fa_assembly.RAST.CDS.964_mRNA and bin6.fa_assembly.RAST.CDS.858_mRNA and bin6.fa_assembly.RAST.CDS.964 | -
Lead (Pb+2) ABC transporter | H2O [cytosol] + ATP [cytosol] + Pb [cytosol] → ADP [cytosol] + Phosphate [cytosol] + H+ [cytosol] + Pb [extracellular space] | several | - | bin6.fa_assembly.RAST.CDS.268 and bin6.fa_assembly.RAST.CDS.2290 | -
oligopeptide-transporting ATPase | H2O [cytosol] + ATP [cytosol] + L-alanylglycine [extracellular space] → ADP [cytosol] + Phosphate [cytosol] + H+ [cytosol] + L-alanylglycine [cytosol] | several | 3.6.3.23 | bin6.fa_assembly.RAST.CDS.1225_mRNA and bin6.fa_assembly.RAST.CDS.1225 | -
Dipeptide transport via ABC system (ala-thr) | H2O [cytosol] + ATP [cytosol] + ala-L-Thr-L [extracellular space] → ADP [cytosol] + Phosphate [cytosol] + H+ [cytosol] + ala-L-Thr-L [cytosol] | several | 3.A.1.5.- | bin6.fa_assembly.RAST.CDS.1225_mRNA and bin6.fa_assembly.RAST.CDS.1225 | -
phosphate ABC transporter permease protein | PPi [cytosol] + H+ [cytosol] → PPi [extracellular space] + H+ [extracellular space] | several | - | bin6.fa_assembly.RAST.CDS.1142 and bin6.fa_assembly.RAST.CDS.1142_mRNA | -
Dipeptide transport via ABC system (ala-glu) | H2O [cytosol] + ATP [cytosol] + ala-L-glu-L [extracellular space] → ADP [cytosol] + Phosphate [cytosol] + H+ [cytosol] + ala-L-glu-L [cytosol] | several | 3.A.1.5.- | bin6.fa_assembly.RAST.CDS.1225_mRNA and bin6.fa_assembly.RAST.CDS.1225 | -
salicin transport via PEP:Pyr PTS | Phosphoenolpyruvate [cytosol] + Salicin [extracellular space] ⇌ Pyruvate [cytosol] + Salicin-6P [cytosol] | several | - | bin6.fa_assembly.RAST.CDS.1802_mRNA and bin6.fa_assembly.RAST.CDS.1802 | -
D-glucosamine transport via PEP:Pyr PTS | Phosphoenolpyruvate [cytosol] + GLUM [extracellular space] ⇌ Pyruvate [cytosol] + D-Glucosamine phosphate [cytosol] | several | - | bin6.fa_assembly.RAST.CDS.1802_mRNA and bin6.fa_assembly.RAST.CDS.1802 | -
mannitol transport via PEP:Pyr PTS | Phosphoenolpyruvate [cytosol] + D-Mannitol [extracellular space] ⇌ Pyruvate [cytosol] + D-mannitol-1-phosphate [cytosol] | several | - | bin6.fa_assembly.RAST.CDS.1802_mRNA and bin6.fa_assembly.RAST.CDS.912 and bin6.fa_assembly.RAST.CDS.1802 | -
maltose transport via PEP:Pyr PTS | Phosphoenolpyruvate [cytosol] + Maltose [extracellular space] ⇌ Pyruvate [cytosol] + maltose-6-phosphate [cytosol] | several | - | bin6.fa_assembly.RAST.CDS.1802_mRNA and bin6.fa_assembly.RAST.CDS.1802 | -
sucrose transport via PEP:Pyr PTS | Phosphoenolpyruvate [cytosol] + Sucrose [extracellular space] ⇌ Pyruvate [cytosol] + 6-Phosphosucrose [cytosol] | several | - | bin6.fa_assembly.RAST.CDS.1802_mRNA and bin6.fa_assembly.RAST.CDS.1802 | -
Galactitol transport via PEP:Pyr PTS | Phosphoenolpyruvate [cytosol] + Dulcose [extracellular space] ⇌ Pyruvate [cytosol] + Galactitol 1-phosphate [cytosol] | several | - | bin6.fa_assembly.RAST.CDS.345 and bin6.fa_assembly.RAST.CDS.347 and bin6.fa_assembly.RAST.CDS.345_mRNA and bin6.fa_assembly.RAST.CDS.1802 and bin6.fa_assembly.RAST.CDS.1802_mRNA | -
Cadmium-translocating P-type ATPase | H2O [cytosol] + ATP [cytosol] + Cd2+ [cytosol] → ADP [cytosol] + Phosphate [cytosol] + H+ [cytosol] + Cd2+ [extracellular space] | several | 3.6.3.3, 3.6.3.46 | bin6.fa_assembly.RAST.CDS.268 and bin6.fa_assembly.RAST.CDS.2290 | -
nonpolar-amino-acid-transporting ATPase | H2O [cytosol] + ATP [cytosol] + L-Leucine [extracellular space] → ADP [cytosol] + Phosphate [cytosol] + H+ [cytosol] + L-Leucine [cytosol] | several | 3.6.3.22 | bin6.fa_assembly.RAST.CDS.1816 and bin6.fa_assembly.RAST.CDS.283 and bin6.fa_assembly.RAST.CDS.282_mRNA and bin6.fa_assembly.RAST.CDS.1816_mRNA and bin6.fa_assembly.RAST.CDS.1815_mRNA and bin6.fa_assembly.RAST.CDS.282 and bin6.fa_assembly.RAST.CDS.1815 and bin6.fa_assembly.RAST.CDS.283_mRNA | -
oligopeptide-transporting ATPase | H2O [cytosol] + ATP [cytosol] + Gly-Met [extracellular space] → ADP [cytosol] + Phosphate [cytosol] + H+ [cytosol] + Gly-Met [cytosol] | several | 3.6.3.23 | bin6.fa_assembly.RAST.CDS.1225_mRNA and bin6.fa_assembly.RAST.CDS.1225 | -
oligopeptide-transporting ATPase | H2O [cytosol] + ATP [cytosol] + ala-L-asp-L [extracellular space] → ADP [cytosol] + Phosphate [cytosol] + H+ [cytosol] + ala-L-asp-L [cytosol] | several | 3.6.3.23 | bin6.fa_assembly.RAST.CDS.1225_mRNA and bin6.fa_assembly.RAST.CDS.1225 | -
Gly-Phe ABC transporters | H2O [cytosol] + ATP [cytosol] + Gly-Phe [extracellular space] → ADP [cytosol] + Phosphate [cytosol] + H+ [cytosol] + Gly-Phe [cytosol] | several | 3.A.1.5.- | bin6.fa_assembly.RAST.CDS.1225_mRNA and bin6.fa_assembly.RAST.CDS.1225 | -
D-methionine transport via ABC system | H2O [cytosol] + ATP [cytosol] + D-Methionine [extracellular space] → ADP [cytosol] + Phosphate [cytosol] + H+ [cytosol] + D-Methionine [cytosol] | several | 7.4.2.j | bin6.fa_assembly.RAST.CDS.858 and bin6.fa_assembly.RAST.CDS.964_mRNA and bin6.fa_assembly.RAST.CDS.858_mRNA and bin6.fa_assembly.RAST.CDS.964 | -
Gly-Cys ABC transporters | H2O [cytosol] + ATP [cytosol] + Gly-Cys [extracellular space] → ADP [cytosol] + Phosphate [cytosol] + H+ [cytosol] + Gly-Cys [cytosol] | several | 3.A.1.5.- | bin6.fa_assembly.RAST.CDS.1225_mRNA and bin6.fa_assembly.RAST.CDS.1225 and bin6.fa_assembly.RAST.CDS.645 and bin6.fa_assembly.RAST.CDS.646 and bin6.fa_assembly.RAST.CDS.1845 | -
oligopeptide-transporting ATPase | H2O [cytosol] + ATP [cytosol] + Gly-Gln [extracellular space] → ADP [cytosol] + Phosphate [cytosol] + H+ [cytosol] + Gly-Gln [cytosol] | several | 3.6.3.23 | bin6.fa_assembly.RAST.CDS.1225_mRNA and bin6.fa_assembly.RAST.CDS.1225 | -
ATP phosphohydrolase (vitamin B12-importing) | H2O [cytosol] + ATP [cytosol] + Vitamin B12r [extracellular space] → ADP [cytosol] + Phosphate [cytosol] + H+ [cytosol] + Vitamin B12r [cytosol] | several | 3.6.3.33 | bin6.fa_assembly.RAST.CDS.1903 and bin6.fa_assembly.RAST.CDS.1903_mRNA | -
Heme transport via ABC system | H2O [cytosol] + ATP [cytosol] + Heme [extracellular space] → ADP [cytosol] + Phosphate [cytosol] + Heme [cytosol] + H+ [cytosol] | several | - | bin6.fa_assembly.RAST.CDS.723 and bin6.fa_assembly.RAST.CDS.723_mRNA | -
monosaccharide-transporting ATPase | H2O [cytosol] + ATP [cytosol] + Thyminose [extracellular space] → ADP [cytosol] + Phosphate [cytosol] + H+ [cytosol] + Thyminose [cytosol] | several | 3.6.3.17 | bin6.fa_assembly.RAST.CDS.785 and bin6.fa_assembly.RAST.CDS.785_mRNA | -
Maltose-ABC transport | H2O [cytosol] + ATP [cytosol] + Maltose [extracellular space] → ADP [cytosol] + Phosphate [cytosol] + H+ [cytosol] + Maltose [cytosol] | several | 3.6.3.18, 3.6.3.19 | (bin6.fa_assembly.RAST.CDS.157_mRNA and bin6.fa_assembly.RAST.CDS.93_mRNA and bin6.fa_assembly.RAST.CDS.93 and bin6.fa_assembly.RAST.CDS.157) or (bin6.fa_assembly.RAST.CDS.2403 and bin6.fa_assembly.RAST.CDS.1384_mRNA and bin6.fa_assembly.RAST.CDS.1384 and bin6.fa_assembly.RAST.CDS.1367 and bin6.fa_assembly.RAST.CDS.2403_mRNA and bin6.fa_assembly.RAST.CDS.1367_mRNA) | -
Gly-Try ABC transporters | H2O [cytosol] + ATP [cytosol] + Gly-Tyr [extracellular space] → ADP [cytosol] + Phosphate [cytosol] + H+ [cytosol] + Gly-Tyr [cytosol] | several | 3.A.1.5.- | bin6.fa_assembly.RAST.CDS.1225_mRNA and bin6.fa_assembly.RAST.CDS.1225 | -
phosphonate-transporting ATPase | H2O [cytosol] + ATP [cytosol] + Phosphonate [extracellular space] → ADP [cytosol] + Phosphate [cytosol] + H+ [cytosol] + Phosphonate [cytosol] | several | 7.3.2.2, 3.6.3.28 | bin6.fa_assembly.RAST.CDS.1317_mRNA and bin6.fa_assembly.RAST.CDS.1318 and bin6.fa_assembly.RAST.CDS.1317 and bin6.fa_assembly.RAST.CDS.1318_mRNA | -
L-methionine S-oxide transport via ABC system | H2O [cytosol] + ATP [cytosol] + L-Methionine S-oxide [extracellular space] → ADP [cytosol] + Phosphate [cytosol] + H+ [cytosol] + L-Methionine S-oxide [cytosol] | several | - | bin6.fa_assembly.RAST.CDS.858 and bin6.fa_assembly.RAST.CDS.964_mRNA and bin6.fa_assembly.RAST.CDS.858_mRNA and bin6.fa_assembly.RAST.CDS.964 | -
oligopeptide-transporting ATPase | H2O [cytosol] + ATP [cytosol] + Ala-Leu [extracellular space] → ADP [cytosol] + Phosphate [cytosol] + H+ [cytosol] + Ala-Leu [cytosol] | several | 3.6.3.23 | bin6.fa_assembly.RAST.CDS.1225_mRNA and bin6.fa_assembly.RAST.CDS.1225 | -
oligopeptide-transporting ATPase | H2O [cytosol] + ATP [cytosol] + gly-asp-L [extracellular space] → ADP [cytosol] + Phosphate [cytosol] + H+ [cytosol] + gly-asp-L [cytosol] | several | 3.6.3.23 | bin6.fa_assembly.RAST.CDS.1225_mRNA and bin6.fa_assembly.RAST.CDS.1225 | -
Dipeptide transport via ABC system (gly-pro-L) | H2O [cytosol] + ATP [cytosol] + gly-pro-L [extracellular space] → ADP [cytosol] + Phosphate [cytosol] + H+ [cytosol] + gly-pro-L [cytosol] | several | 3.A.1.5.- | bin6.fa_assembly.RAST.CDS.1225_mRNA and bin6.fa_assembly.RAST.CDS.1225 | -
Gly-Leu ABC transporters | H2O [cytosol] + ATP [cytosol] + Gly-Leu [extracellular space] → ADP [cytosol] + Phosphate [cytosol] + H+ [cytosol] + Gly-Leu [cytosol] | several | 3.A.1.5.- | bin6.fa_assembly.RAST.CDS.1225_mRNA and bin6.fa_assembly.RAST.CDS.1225 | -
Vitamin ABC transport | H2O [cytosol] + ATP [cytosol] + Vitamin B12 [extracellular space] → ADP [cytosol] + Phosphate [cytosol] + H+ [cytosol] + Vitamin B12 [cytosol] | several | - | bin6.fa_assembly.RAST.CDS.2217 and bin6.fa_assembly.RAST.CDS.1903_mRNA and bin6.fa_assembly.RAST.CDS.1903 and bin6.fa_assembly.RAST.CDS.2215 and bin6.fa_assembly.RAST.CDS.2216 | -
Dipeptide transport via ABC system (gly-glu) | H2O [cytosol] + ATP [cytosol] + gly-glu-L [extracellular space] → ADP [cytosol] + Phosphate [cytosol] + H+ [cytosol] + gly-glu-L [cytosol] | several | - | bin6.fa_assembly.RAST.CDS.1225_mRNA and bin6.fa_assembly.RAST.CDS.1225 | -
oligopeptide-transporting ATPase | H2O [cytosol] + ATP [cytosol] + Ala-Gln [extracellular space] → ADP [cytosol] + Phosphate [cytosol] + H+ [cytosol] + Ala-Gln [cytosol] | several | 3.6.3.23 | bin6.fa_assembly.RAST.CDS.1225_mRNA and bin6.fa_assembly.RAST.CDS.1225 | -
Dipeptide transport via ABC system (met-ala) | H2O [cytosol] + ATP [cytosol] + met-L-ala-L [extracellular space] → ADP [cytosol] + Phosphate [cytosol] + H+ [cytosol] + met-L-ala-L [cytosol] | several | 3.A.1.5.- | bin6.fa_assembly.RAST.CDS.1225_mRNA and bin6.fa_assembly.RAST.CDS.1225 | -
nonpolar-amino-acid-transporting ATPase | H2O [cytosol] + ATP [cytosol] + L-Valine [extracellular space] → ADP [cytosol] + Phosphate [cytosol] + H+ [cytosol] + L-Valine [cytosol] | several | 3.6.3.22 | bin6.fa_assembly.RAST.CDS.1816 and bin6.fa_assembly.RAST.CDS.283 and bin6.fa_assembly.RAST.CDS.282_mRNA and bin6.fa_assembly.RAST.CDS.1816_mRNA and bin6.fa_assembly.RAST.CDS.1815_mRNA and bin6.fa_assembly.RAST.CDS.282 and bin6.fa_assembly.RAST.CDS.1815 and bin6.fa_assembly.RAST.CDS.283_mRNA | -
Dipeptide transport via ABC system (gly-asn) | H2O [cytosol] + ATP [cytosol] + gly-asn-L [extracellular space] → ADP [cytosol] + Phosphate [cytosol] + H+ [cytosol] + gly-asn-L [cytosol] | several | 3.A.1.5.- | bin6.fa_assembly.RAST.CDS.1225_mRNA and bin6.fa_assembly.RAST.CDS.1225 | -
oligopeptide-transporting ATPase | H2O [cytosol] + ATP [cytosol] + Ala-His [extracellular space] → ADP [cytosol] + Phosphate [cytosol] + H+ [cytosol] + Ala-His [cytosol] | several | 3.6.3.23 | bin6.fa_assembly.RAST.CDS.1225_mRNA and bin6.fa_assembly.RAST.CDS.1225 | -
Tetrathionate transport in via proton symport | H+ [extracellular space] + Tetrathionate [extracellular space] ⇌ H+ [cytosol] + Tetrathionate [cytosol] | several | - | - | -
formate transport in via proton symport | Formate [extracellular space] + H+ [extracellular space] ⇌ Formate [cytosol] + H+ [cytosol] | several | - | - | -
ATP phosphohydrolase (ferric-ion-transporting) | H2O [cytosol] + ATP [cytosol] + fe3 [extracellular space] → ADP [cytosol] + Phosphate [cytosol] + H+ [cytosol] + fe3 [cytosol] | several | 3.6.3.30 | - | -
D-lactate transport via proton symport (periplasm) | H+ [extracellular space] + D-Lactate [extracellular space] ⇌ H+ [cytosol] + D-Lactate [cytosol] | several | - | - | -
AMP transport in/out via proton symport | AMP [extracellular space] + H+ [extracellular space] → AMP [cytosol] + H+ [cytosol] | several | - | - | -
5-Methylthio-D-ribose transport in/out via proton symport | H+ [cytosol] + 5-Methylthio-D-ribose [cytosol] → H+ [extracellular space] + 5-Methylthio-D-ribose [extracellular space] | several | - | - | -
Glutathione transport via proton symport | GSH [extracellular space] + H+ [extracellular space] → GSH [cytosol] + H+ [cytosol] | several | - | - | -
citrate transport in via Co complex | H+ [extracellular space] + Citrate [extracellular space] + Co2+ [extracellular space] → H+ [cytosol] + Citrate [cytosol] + Co2+ [cytosol] | several | - | - | -
riboflavin transport in via proton symport | H+ [extracellular space] + Riboflavin [extracellular space] → H+ [cytosol] + Riboflavin [cytosol] | several | - | - | -
iron (III) dicitrate transport via ABC system | H2O [cytosol] + ATP [cytosol] + 2 Citrate [extracellular space] + fe3 [extracellular space] → ADP [cytosol] + Phosphate [cytosol] + H+ [cytosol] + 2 Citrate [cytosol] + fe3 [cytosol] | several | - | - | -
chorismate transport in/out via proton symport | H+ [extracellular space] + Chorismate [extracellular space] → H+ [cytosol] + Chorismate [cytosol] | several | - | - | -
NADH dehydrogenase (ubiquinone-8 & 4 protons) | NAD [cytosol] + 4 H+ [extracellular space] + Ubiquinol-8 [cytosol] → NADH [cytosol] + 5 H+ [cytosol] + Ubiquinone-8 [cytosol] | several | 1.6.5.3 | - | -
Citrate-Mg2+:H+ symporter | H+ [extracellular space] + Citrate [extracellular space] + Mg [extracellular space] → H+ [cytosol] + Citrate [cytosol] + Mg [cytosol] | several | - | - | -
citrate-Ca2+:H+ symporter | Ca2+ [extracellular space] + H+ [extracellular space] + Citrate [extracellular space] → Ca2+ [cytosol] + H+ [cytosol] + Citrate [cytosol] | several | - | - | -
folate transport via proton simport | H+ [extracellular space] + Folate [extracellular space] → H+ [cytosol] + Folate [cytosol] | several | - | - | -
GMP transport via proton symport | H+ [extracellular space] + GMP [extracellular space] → H+ [cytosol] + GMP [cytosol] | several | - | - | -
Copper transport via ABC system | H2O [cytosol] + ATP [cytosol] + Cu2+ [extracellular space] → ADP [cytosol] + Phosphate [cytosol] + Cu2+ [cytosol] + H+ [cytosol] | several | - | bin6.fa_assembly.RAST.CDS.268 and bin6.fa_assembly.RAST.CDS.2290 | -
Copper-transporting ATPase | H2O [cytosol] + ATP [cytosol] + Cu2+ [cytosol] → ADP [cytosol] + Phosphate [cytosol] + Cu2+ [extracellular space] + H+ [cytosol] | several | 3.6.3.4, 3.6.3.- | bin6.fa_assembly.RAST.CDS.268 and bin6.fa_assembly.RAST.CDS.2290 | -
zinc transport via ABC system | H2O [cytosol] + ATP [cytosol] + Zn2+ [extracellular space] → ADP [cytosol] + Phosphate [cytosol] + Zn2+ [cytosol] + H+ [cytosol] | several | 3.A.1.15.-, 7.2.2.s | bin6.fa_assembly.RAST.CDS.480_mRNA and bin6.fa_assembly.RAST.CDS.480 and bin6.fa_assembly.RAST.CDS.479_mRNA and bin6.fa_assembly.RAST.CDS.478_mRNA and bin6.fa_assembly.RAST.CDS.479 and bin6.fa_assembly.RAST.CDS.478 | -
Zn2+:proton symport | Zn2+ [extracellular space] + H+ [extracellular space] ⇌ Zn2+ [cytosol] + H+ [cytosol] | several | - | bin6.fa_assembly.RAST.CDS.1321_mRNA and bin6.fa_assembly.RAST.CDS.1321 | -
ZN2t4 | Zn2+ [cytosol] + H+ [extracellular space] + K+ [extracellular space] → Zn2+ [extracellular space] + H+ [cytosol] + K+ [cytosol] | several | - | - | -
monosaccharide-transporting ATPase | H2O [cytosol] + ATP [cytosol] + D-Ribose [extracellular space] → ADP [cytosol] + Phosphate [cytosol] + H+ [cytosol] + D-Ribose [cytosol] | several | 3.6.3.17 | bin6.fa_assembly.RAST.CDS.785 and bin6.fa_assembly.RAST.CDS.785_mRNA | -
D-ribose transport out via ABC system | H2O [cytosol] + ATP [cytosol] + D-Ribose [cytosol] → ADP [cytosol] + Phosphate [cytosol] + H+ [cytosol] + D-Ribose [extracellular space] | several | 3.A.1.2.- | bin6.fa_assembly.RAST.CDS.785 and bin6.fa_assembly.RAST.CDS.785_mRNA | -

Genes: bin6.fa_assembly.RAST.CDS.1803, bin6.fa_assembly.RAST.CDS.1803_mRNA, bin6.fa_assembly.RAST.CDS.858, bin6.fa_assembly.RAST.CDS.964_mRNA, bin6.fa_assembly.RAST.CDS.858_mRNA, bin6.fa_assembly.RAST.CDS.964, bin6.fa_assembly.RAST.CDS.268, bin6.fa_assembly.RAST.CDS.2290, bin6.fa_assembly.RAST.CDS.1225_mRNA, bin6.fa_assembly.RAST.CDS.1225, bin6.fa_assembly.RAST.CDS.1142, bin6.fa_assembly.RAST.CDS.1142_mRNA, bin6.fa_assembly.RAST.CDS.1802_mRNA, bin6.fa_assembly.RAST.CDS.1802, bin6.fa_assembly.RAST.CDS.1816, bin6.fa_assembly.RAST.CDS.283, bin6.fa_assembly.RAST.CDS.282_mRNA, bin6.fa_assembly.RAST.CDS.1816_mRNA, bin6.fa_assembly.RAST.CDS.1815_mRNA, bin6.fa_assembly.RAST.CDS.282, bin6.fa_assembly.RAST.CDS.1815, bin6.fa_assembly.RAST.CDS.283_mRNA, bin6.fa_assembly.RAST.CDS.912, bin6.fa_assembly.RAST.CDS.480_mRNA, bin6.fa_assembly.RAST.CDS.480, bin6.fa_assembly.RAST.CDS.479_mRNA, bin6.fa_assembly.RAST.CDS.478_mRNA, bin6.fa_assembly.RAST.CDS.479, bin6.fa_assembly.RAST.CDS.478, bin6.fa_assembly.RAST.CDS.345, bin6.fa_assembly.RAST.CDS.347, bin6.fa_assembly.RAST.CDS.345_mRNA, bin6.fa_assembly.RAST.CDS.645, bin6.fa_assembly.RAST.CDS.646, bin6.fa_assembly.RAST.CDS.1845, bin6.fa_assembly.RAST.CDS.1903, bin6.fa_assembly.RAST.CDS.1903_mRNA, bin6.fa_assembly.RAST.CDS.723, bin6.fa_assembly.RAST.CDS.723_mRNA, bin6.fa_assembly.RAST.CDS.785, bin6.fa_assembly.RAST.CDS.785_mRNA, bin6.fa_assembly.RAST.CDS.157_mRNA, bin6.fa_assembly.RAST.CDS.93_mRNA, bin6.fa_assembly.RAST.CDS.93, bin6.fa_assembly.RAST.CDS.157, bin6.fa_assembly.RAST.CDS.2403, bin6.fa_assembly.RAST.CDS.1384_mRNA, bin6.fa_assembly.RAST.CDS.1384, bin6.fa_assembly.RAST.CDS.1367, bin6.fa_assembly.RAST.CDS.2403_mRNA, bin6.fa_assembly.RAST.CDS.1367_mRNA, bin6.fa_assembly.RAST.CDS.1317_mRNA, bin6.fa_assembly.RAST.CDS.1318, bin6.fa_assembly.RAST.CDS.1317, bin6.fa_assembly.RAST.CDS.1318_mRNA, bin6.fa_assembly.RAST.CDS.2217, bin6.fa_assembly.RAST.CDS.2215, bin6.fa_assembly.RAST.CDS.2216, bin6.fa_assembly.RAST.CDS.1321_mRNA, bin6.fa_assembly.RAST.CDS.1321

Subsystem: Transport